Cardiolipin Biosynthesis CL(i-13:0/18:2(9Z,11Z)/a-21:0/a-17:0)[rac] (SMP0407520)

Organism: Mus musculus
Category: Metabolite Pathway / Metabolic

Description
Cardiolipin (CL) is an important component of the inner mitochondrial membrane where it constitutes about 20% of the total lipid composition. It is essential for the optimal function of numerous enzymes that are involved in mitochondrial energy metabolism (Wikipedia). Cardiolipin biosynthesis occurs mainly in the mitochondria, but there also exists an alternative synthesis route for CDP-diacylglycerol that takes place in the endoplasmic reticulum. This second route may supplement this pathway. All membrane-localized enzymes are coloured dark green in the image. First, dihydroxyacetone phosphate (or glycerone phosphate) from glycolysis is used by the cytosolic enzyme glycerol-3-phosphate dehydrogenase [NAD(+)] to synthesize sn-glycerol 3-phosphate. Second, the mitochondrial outer membrane enzyme glycerol-3-phosphate acyltransferase esterifies an acyl-group to the sn-1 position of sn-glycerol 3-phosphate to form 1-acyl-sn-glycerol 3-phosphate (lysophosphatidic acid or LPA). Third, the enzyme 1-acyl-sn-glycerol-3-phosphate acyltransferase converts LPA into phosphatidic acid (PA or 1,2-diacyl-sn-glycerol 3-phosphate) by esterifying an acyl-group to the sn-2 position of the glycerol backbone. PA is then transferred to the inner mitochondrial membrane to continue cardiolipin synthesis. Fourth, magnesium-dependent phosphatidate cytidylyltransferase catalyzes the conversion of PA into CDP-diacylglycerol. Fifth, CDP-diacylglycerol--glycerol-3-phosphate 3-phosphatidyltransferase synthesizes phosphatidylglycerophosphate (PGP). Sixth, phosphatidylglycerophosphatase and protein-tyrosine phosphatase dephosphorylates PGP to form phosphatidylglycerol (PG). Last, cardiolipin synthase catalyzes the synthesis of cardiolipin by transferring a phosphatidyl group from a second CDP-diacylglycerol to PG. It requires a divalent metal cation cofactor.

References
PMID 3027100, PMID 3755721, PMID 3015943, PMID 1721057, PMID 16682971, PMID 16141072